BiGGr 562_11345: Methionine Metabolism
Organism: Escherichia coli (genome 562.11345)
14 reactions and 10 genes.
The model file names no subsystems; reactions are grouped by the subsystem or pathway that their identifiers have in BiGG, VMH, KEGG or MetaCyc, so a group may be only a fragment of its pathway.

- L-homoserine + succinyl-CoA(5-) → coenzyme A(4-) + O-succinyl-L-homoserinate(1-) in the cytosol. homoserine O-succinyltransferase (EC 2.3.1.46), encoded by ECHADIGB_00693. Rhea 22008.
- acetyl-CoA(4-) + L-methionine ⇌ N-acetyl-L-methionine(1-) + coenzyme A(4-) + hydron in the cytosol. L-amino acid N-acyltransferase, encoded by ECHADIGB_03665. Rhea 44144.
- L-cysteine zwitterion + O-succinyl-L-homoserinate(1-) → L-cystathionine + hydron + succinate(2-) in the cytosol. O-succinylhomoserine lyase (L-cysteine) (EC 2.5.1.48), encoded by ECHADIGB_00770. Rhea 20397.
- L-cystathionine + H2O → L-homocysteine zwitterion + ammonium + pyruvate in the cytosol. cystathionine b-lyase (EC 4.4.1.8), encoded by ECHADIGB_01792 or ECHADIGB_03389. Rhea 13965.
- (S)-S-adenosyl-L-methionine + L-homocysteine zwitterion → S-adenosyl-L-homocysteine zwitterion + hydron + L-methionine in the cytosol. homocysteine S-methyltransferase (EC 2.1.1, 2.1.1.10), encoded by GAP.
- S-adenosyl-L-homocysteine zwitterion + H2O → adenine + S-(5-deoxy-D-ribos-5-yl)-L-homocysteine in the cytosol. S-adenosylhomocysteine nucleosidase (EC 3.2.2.9), encoded by ECHADIGB_00149. Rhea 17805.
- S-(5-deoxy-D-ribos-5-yl)-L-homocysteine → (S)-4,5-dihydroxypentane-2,3-dione + L-homocysteine zwitterion in the cytosol. S-ribosylhomocysteine cleavage enzyme (EC 4.4.1.21), encoded by ECHADIGB_02140. Rhea 17753.
- ATP(4-) + (S)-4,5-dihydroxypentane-2,3-dione → ADP(3-) + (2S)-2-hydroxy-3,4-diketopentyl phosphate(2-) + hydron in the cytosol. autoinducer-2 kinase, encoded by ECHADIGB_03734. Rhea 15377.
- (S)-4,5-dihydroxypentane-2,3-dione → (2R,4S)-2-methyl-2,4-dihydroxydihydrofuran-3-one in the cytosol. 4,5-dihydroxy-2,3-pentanedione cyclization (spontaneous), spontaneous (no gene). Rhea 35155.
- H2O + (2R,4S)-2-methyl-2,4-dihydroxydihydrofuran-3-one → (2R,4S)-2-methyltetrahydrofuran-2,3,3,4-tetrol in the cytosol. (2R,4S)-2-methyl-2,3,3,4-tetrahydroxytetrahydrofuran synthesis (spontaneous), spontaneous (no gene). Rhea 35159.
- L-homocysteine zwitterion + S-methyl-L-methionine → hydron + 2 L-methionine in the cytosol. Homocysteine Methyltransferase (EC 2.1.1.10), encoded by GAP. Rhea 26337.
- ATP(4-) + H2O + L-methionine → (S)-S-adenosyl-L-methionine + phosphate + diphosphate(3-) in the cytosol. methionine adenosyltransferase (EC 2.5.1.6), encoded by ECHADIGB_01857.
- hydrogen peroxide + L-methionine → H2O + L-methionine (S)-S-oxide in the cytosol. methionine oxidation (spontaneous), spontaneous (no gene).
- hydrogen peroxide + L-methionine → H2O + L-methionine (R)-S-oxide in the cytosol. methionine oxidation 2 (spontaneous), spontaneous (no gene).

Genes: ECHADIGB_00693, ECHADIGB_02140, ECHADIGB_01857, ECHADIGB_00149, ECHADIGB_01792, ECHADIGB_03389, ECHADIGB_00770, ECHADIGB_03734, ECHADIGB_03665, GAP